Pseudomonas_E_iridis_S13_bc10_testmultiplegenomes (TheMEMOLab/SalmonMicrobialGenomeAtlas_SMGA): Transport, extracellular (part 2 of 2)
Organism: an organism or community that the file does not name
149 reactions and 213 genes.

reaction | equation | compartment | EC | gene rule | PMID
MALTTRabc: Maltotriose transport via ABC system | ATP [cytosol] + H2O [cytosol] + maltotriose [extracellular space] → ADP [cytosol] + H+ [cytosol] + maltotriose [cytosol] + phosphate [cytosol] | several | 3.6.3 | Pseudomonas_E_iridis_S13_bc10__testmultiplegenomes.RAST.CDS.5710 | -
MALTabc: maltose transport via ABC system | ATP [cytosol] + H2O [cytosol] + Maltose [extracellular space] → ADP [cytosol] + H+ [cytosol] + Maltose [cytosol] + phosphate [cytosol] | several | 3.6.3.19 | Pseudomonas_E_iridis_S13_bc10__testmultiplegenomes.RAST.CDS.2761 or Pseudomonas_E_iridis_S13_bc10__testmultiplegenomes.RAST.CDS.5710 or Pseudomonas_E_iridis_S13_bc10__testmultiplegenomes.RAST.CDS.2760 | -
MALTpts: maltose transport via PEP:Pyr PTS | Maltose [extracellular space] + Phosphoenolpyruvate [cytosol] → Maltose 6-phosphate [cytosol] + Pyruvate [cytosol] | several | - | Pseudomonas_E_iridis_S13_bc10__testmultiplegenomes.RAST.CDS.5710 or (Pseudomonas_E_iridis_S13_bc10__testmultiplegenomes.RAST.CDS.5711 or Pseudomonas_E_iridis_S13_bc10__testmultiplegenomes.RAST.CDS.3436 or Pseudomonas_E_iridis_S13_bc10__testmultiplegenomes.RAST.CDS.3663) | -
MAL_Dt2r: D-malate reversible transport via proton symport | H+ [extracellular space] + D-Malate [extracellular space] ⇌ H+ [cytosol] + D-Malate [cytosol] | several | - | Pseudomonas_E_iridis_S13_bc10__testmultiplegenomes.RAST.CDS.248 | -
MALt2r: L-malate reversible transport via proton symport | H+ [extracellular space] + L-malate [extracellular space] ⇌ H+ [cytosol] + L-malate [cytosol] | several | - | Pseudomonas_E_iridis_S13_bc10__testmultiplegenomes.RAST.CDS.5393 | -
MANpts: D-mannose transport via PEP:Pyr PTS | D-Mannose [extracellular space] + Phosphoenolpyruvate [cytosol] → D-Mannose 6-phosphate [cytosol] + Pyruvate [cytosol] | several | - | Pseudomonas_E_iridis_S13_bc10__testmultiplegenomes.RAST.CDS.3663 or Pseudomonas_E_iridis_S13_bc10__testmultiplegenomes.RAST.CDS.5711 or Pseudomonas_E_iridis_S13_bc10__testmultiplegenomes.RAST.CDS.3436 | -
METDabc: D-methionine transport via ABC system | ATP [cytosol] + H2O [cytosol] + D-Methionine [extracellular space] → ADP [cytosol] + H+ [cytosol] + D-Methionine [cytosol] + phosphate [cytosol] | several | - | (Pseudomonas_E_iridis_S13_bc10__testmultiplegenomes.RAST.CDS.4257 or Pseudomonas_E_iridis_S13_bc10__testmultiplegenomes.RAST.CDS.4374) and (Pseudomonas_E_iridis_S13_bc10__testmultiplegenomes.RAST.CDS.4375 or Pseudomonas_E_iridis_S13_bc10__testmultiplegenomes.RAST.CDS.4249) | -
METSOX1abc: L-methionine S-oxide transport via ABC system | ATP [cytosol] + H2O [cytosol] + L-Methionine Sulfoxide [extracellular space] → ADP [cytosol] + H+ [cytosol] + L-Methionine Sulfoxide [cytosol] + phosphate [cytosol] | several | - | (Pseudomonas_E_iridis_S13_bc10__testmultiplegenomes.RAST.CDS.4249 or Pseudomonas_E_iridis_S13_bc10__testmultiplegenomes.RAST.CDS.4375) and (Pseudomonas_E_iridis_S13_bc10__testmultiplegenomes.RAST.CDS.4257 or Pseudomonas_E_iridis_S13_bc10__testmultiplegenomes.RAST.CDS.4374) | -
METSOX2abc: L-methionine R-oxide transport via ABC system | ATP [cytosol] + H2O [cytosol] + L-methionine-R-sulfoxide [extracellular space] → ADP [cytosol] + H+ [cytosol] + L-methionine-R-sulfoxide [cytosol] + phosphate [cytosol] | several | - | (Pseudomonas_E_iridis_S13_bc10__testmultiplegenomes.RAST.CDS.4249 or Pseudomonas_E_iridis_S13_bc10__testmultiplegenomes.RAST.CDS.4375) and (Pseudomonas_E_iridis_S13_bc10__testmultiplegenomes.RAST.CDS.4374 or Pseudomonas_E_iridis_S13_bc10__testmultiplegenomes.RAST.CDS.4257) | -
METabc: L-methionine transport via ABC system | ATP [cytosol] + H2O [cytosol] + L-methionine [extracellular space] → ADP [cytosol] + H+ [cytosol] + L-methionine [cytosol] + phosphate [cytosol] | several | - | ((Pseudomonas_E_iridis_S13_bc10__testmultiplegenomes.RAST.CDS.4257 or Pseudomonas_E_iridis_S13_bc10__testmultiplegenomes.RAST.CDS.4374) and (Pseudomonas_E_iridis_S13_bc10__testmultiplegenomes.RAST.CDS.4375 or Pseudomonas_E_iridis_S13_bc10__testmultiplegenomes.RAST.CDS.4249)) or (Pseudomonas_E_iridis_S13_bc10__testmultiplegenomes.RAST.CDS.4248 or Pseudomonas_E_iridis_S13_bc10__testmultiplegenomes.RAST.CDS.4376) | -
MNLpts: mannitol transport via PEP:Pyr PTS | D-Mannitol [extracellular space] + Phosphoenolpyruvate [cytosol] → D-Mannitol 1-phosphate [cytosol] + Pyruvate [cytosol] | several | - | Pseudomonas_E_iridis_S13_bc10__testmultiplegenomes.RAST.CDS.3663 or Pseudomonas_E_iridis_S13_bc10__testmultiplegenomes.RAST.CDS.5711 or Pseudomonas_E_iridis_S13_bc10__testmultiplegenomes.RAST.CDS.3436 | -
MNt2: manganese transport in via proton symport | H+ [extracellular space] + Mn2+ [extracellular space] → H+ [cytosol] + Mn2+ [cytosol] | several | - | - | -
MSO3abc: methanesulfonate transport via ABC system (periplasm) | ATP [cytosol] + H2O [cytosol] + methanesulfonate [extracellular space] → ADP [cytosol] + H+ [cytosol] + methanesulfonate [cytosol] + phosphate [cytosol] | several | - | Pseudomonas_E_iridis_S13_bc10__testmultiplegenomes.RAST.CDS.4823 or Pseudomonas_E_iridis_S13_bc10__testmultiplegenomes.RAST.CDS.4825 or Pseudomonas_E_iridis_S13_bc10__testmultiplegenomes.RAST.CDS.4826 | -
NAt3_1: Sodium Proton Antiporter (H:Na Is 1:1) | H+ [extracellular space] + Sodium [cytosol] ⇌ H+ [cytosol] + Sodium [extracellular space] | several | - | Pseudomonas_E_iridis_S13_bc10__testmultiplegenomes.RAST.CDS.537 or Pseudomonas_E_iridis_S13_bc10__testmultiplegenomes.RAST.CDS.3086 or Pseudomonas_E_iridis_S13_bc10__testmultiplegenomes.RAST.CDS.2565 or Pseudomonas_E_iridis_S13_bc10__testmultiplegenomes.RAST.CDS.3970 or Pseudomonas_E_iridis_S13_bc10__testmultiplegenomes.RAST.CDS.3344 or Pseudomonas_E_iridis_S13_bc10__testmultiplegenomes.RAST.CDS.3344 or Pseudomonas_E_iridis_S13_bc10__testmultiplegenomes.RAST.CDS.4467 or (Pseudomonas_E_iridis_S13_bc10__testmultiplegenomes.RAST.CDS.1624 or Pseudomonas_E_iridis_S13_bc10__testmultiplegenomes.RAST.CDS.1644 or Pseudomonas_E_iridis_S13_bc10__testmultiplegenomes.RAST.CDS.1586 or Pseudomonas_E_iridis_S13_bc10__testmultiplegenomes.RAST.CDS.3194) or Pseudomonas_E_iridis_S13_bc10__testmultiplegenomes.RAST.CDS.2874 or Pseudomonas_E_iridis_S13_bc10__testmultiplegenomes.RAST.CDS.2876 or Pseudomonas_E_iridis_S13_bc10__testmultiplegenomes.RAST.CDS.2873 or Pseudomonas_E_iridis_S13_bc10__testmultiplegenomes.RAST.CDS.2875 or Pseudomonas_E_iridis_S13_bc10__testmultiplegenomes.RAST.CDS.5605 or (Pseudomonas_E_iridis_S13_bc10__testmultiplegenomes.RAST.CDS.3416 or Pseudomonas_E_iridis_S13_bc10__testmultiplegenomes.RAST.CDS.1549) or Pseudomonas_E_iridis_S13_bc10__testmultiplegenomes.RAST.CDS.1884 | -
NH4tb: Transport of Ammonium ion | Ammonium [extracellular space] ⇌ Ammonium [cytosol] | several | - | - | -
NIabc: nickel transport via ABC system | ATP [cytosol] + H2O [cytosol] + nickel [extracellular space] → ADP [cytosol] + H+ [cytosol] + nickel [cytosol] + phosphate [cytosol] | several | 3.6.3.24 | (Pseudomonas_E_iridis_S13_bc10__testmultiplegenomes.RAST.CDS.2034 or Pseudomonas_E_iridis_S13_bc10__testmultiplegenomes.RAST.CDS.1281) or Pseudomonas_E_iridis_S13_bc10__testmultiplegenomes.RAST.CDS.1282 | -
NMNP: NMN permease | NMN [extracellular space] → NMN [cytosol] | several | - | Pseudomonas_E_iridis_S13_bc10__testmultiplegenomes.RAST.CDS.1739 | -
NO2t2r: nitrite transport in via proton symport, reversible | H+ [extracellular space] + Nitrite [extracellular space] ⇌ H+ [cytosol] + Nitrite [cytosol] | several | - | Pseudomonas_E_iridis_S13_bc10__testmultiplegenomes.RAST.CDS.2644 | -
NO3t2: nitrate transport in via proton symport | H+ [extracellular space] + Nitrate [extracellular space] → H+ [cytosol] + Nitrate [cytosol] | several | - | Pseudomonas_E_iridis_S13_bc10__testmultiplegenomes.RAST.CDS.2644 | -
O2t5i: O2 transport in via diffusion | O2 [extracellular space] → O2 [cytosol] | several | - | - | -
OCDCAt2: Octadecanoate transport via proton symport | H+ [extracellular space] + octadecanoate (n-C18:0) [extracellular space] → H+ [cytosol] + octadecanoate (n-C18:0) [cytosol] | several | - | Pseudomonas_E_iridis_S13_bc10__testmultiplegenomes.RAST.CDS.2792 | -
OXAte: Oxalate secretion by diffusion | oxalate(2-) [cytosol] → oxalate(2-) [extracellular space] | several | - | - | -
PBt: Lead (Pb+2) ABC transporter | ATP [cytosol] + H2O [cytosol] + Lead [cytosol] → ADP [cytosol] + H+ [cytosol] + Lead [extracellular space] + phosphate [cytosol] | several | - | Pseudomonas_E_iridis_S13_bc10__testmultiplegenomes.RAST.CDS.4863 or Pseudomonas_E_iridis_S13_bc10__testmultiplegenomes.RAST.CDS.3780 or Pseudomonas_E_iridis_S13_bc10__testmultiplegenomes.RAST.CDS.4521 or Pseudomonas_E_iridis_S13_bc10__testmultiplegenomes.RAST.CDS.4498 | -
PHEt2r: L-phenylalanine reversible transport via proton symport | H+ [extracellular space] + L-phenylalanine [extracellular space] ⇌ H+ [cytosol] + L-phenylalanine [cytosol] | several | - | Pseudomonas_E_iridis_S13_bc10__testmultiplegenomes.RAST.CDS.2960 or Pseudomonas_E_iridis_S13_bc10__testmultiplegenomes.RAST.CDS.2961 | -
PIabc: phosphate transport via ABC system | ATP [cytosol] + H2O [cytosol] + phosphate [extracellular space] → ADP [cytosol] + H+ [cytosol] + 2 phosphate [cytosol] | several | 3.6.3.27 | Pseudomonas_E_iridis_S13_bc10__testmultiplegenomes.RAST.CDS.4626 or Pseudomonas_E_iridis_S13_bc10__testmultiplegenomes.RAST.CDS.4627 or Pseudomonas_E_iridis_S13_bc10__testmultiplegenomes.RAST.CDS.4629 or Pseudomonas_E_iridis_S13_bc10__testmultiplegenomes.RAST.CDS.4628 | -
PIt6bi: PIt6b irreversible | H+ [extracellular space] + phosphate [extracellular space] → H+ [cytosol] + phosphate [cytosol] | several | - | Pseudomonas_E_iridis_S13_bc10__testmultiplegenomes.RAST.CDS.3169 | -
PIt7ir | 3 Sodium [extracellular space] + phosphate [extracellular space] → 3 Sodium [cytosol] + phosphate [cytosol] | several | - | Pseudomonas_E_iridis_S13_bc10__testmultiplegenomes.RAST.CDS.4407 | -
PNTOt2: Pantothenate reversible transport via proton symport | H+ [extracellular space] + (R)-Pantothenate [extracellular space] ⇌ H+ [cytosol] + (R)-Pantothenate [cytosol] | several | - | - | -
PPIt2e: Diphosphate export via proton symport | H+ [cytosol] + Diphosphate [cytosol] → H+ [extracellular space] + Diphosphate [extracellular space] | several | - | Pseudomonas_E_iridis_S13_bc10__testmultiplegenomes.RAST.CDS.3169 | -
PPTabc: phosphonate transport via ABC system | ATP [cytosol] + H2O [cytosol] + Phosphonate [extracellular space] ⇌ ADP [cytosol] + H+ [cytosol] + phosphate [cytosol] + Phosphonate [cytosol] | several | - | Pseudomonas_E_iridis_S13_bc10__testmultiplegenomes.RAST.CDS.423 | -
PROPAT4te: Transport of Proline via Pat4 | L-proline [extracellular space] ⇌ L-proline [cytosol] | several | - | Pseudomonas_E_iridis_S13_bc10__testmultiplegenomes.RAST.CDS.5512 or Pseudomonas_E_iridis_S13_bc10__testmultiplegenomes.RAST.CDS.4625 or Pseudomonas_E_iridis_S13_bc10__testmultiplegenomes.RAST.CDS.1605 or Pseudomonas_E_iridis_S13_bc10__testmultiplegenomes.RAST.CDS.1698 | -
PROabc: L-proline transport via ABC system | ATP [cytosol] + H2O [cytosol] + L-proline [extracellular space] → ADP [cytosol] + H+ [cytosol] + phosphate [cytosol] + L-proline [cytosol] | several | - | (Pseudomonas_E_iridis_S13_bc10__testmultiplegenomes.RAST.CDS.4115 or Pseudomonas_E_iridis_S13_bc10__testmultiplegenomes.RAST.CDS.1068) or Pseudomonas_E_iridis_S13_bc10__testmultiplegenomes.RAST.CDS.4114 or Pseudomonas_E_iridis_S13_bc10__testmultiplegenomes.RAST.CDS.4113 | -
PROt2: L proline transport in via proton symport | H+ [extracellular space] + L-proline [extracellular space] → H+ [cytosol] + L-proline [cytosol] | several | - | Pseudomonas_E_iridis_S13_bc10__testmultiplegenomes.RAST.CDS.1698 or Pseudomonas_E_iridis_S13_bc10__testmultiplegenomes.RAST.CDS.1605 or Pseudomonas_E_iridis_S13_bc10__testmultiplegenomes.RAST.CDS.4625 or Pseudomonas_E_iridis_S13_bc10__testmultiplegenomes.RAST.CDS.5512 | -
PROt4: Na+/Proline-L Symporter | Sodium [extracellular space] + L-proline [extracellular space] → Sodium [cytosol] + L-proline [cytosol] | several | - | Pseudomonas_E_iridis_S13_bc10__testmultiplegenomes.RAST.CDS.4020 | -
PTRCabc: Putrescine-ABC transport | ATP [cytosol] + H2O [cytosol] + Putrescine [extracellular space] → ADP [cytosol] + H+ [cytosol] + phosphate [cytosol] + Putrescine [cytosol] | several | 3.6.3.31 | ((Pseudomonas_E_iridis_S13_bc10__testmultiplegenomes.RAST.CDS.2083 or Pseudomonas_E_iridis_S13_bc10__testmultiplegenomes.RAST.CDS.4835) and (Pseudomonas_E_iridis_S13_bc10__testmultiplegenomes.RAST.CDS.4837 or Pseudomonas_E_iridis_S13_bc10__testmultiplegenomes.RAST.CDS.2085) and (Pseudomonas_E_iridis_S13_bc10__testmultiplegenomes.RAST.CDS.2084 or Pseudomonas_E_iridis_S13_bc10__testmultiplegenomes.RAST.CDS.4836)) or Pseudomonas_E_iridis_S13_bc10__testmultiplegenomes.RAST.CDS.5135 or Pseudomonas_E_iridis_S13_bc10__testmultiplegenomes.RAST.CDS.5133 or (Pseudomonas_E_iridis_S13_bc10__testmultiplegenomes.RAST.CDS.1574 or Pseudomonas_E_iridis_S13_bc10__testmultiplegenomes.RAST.CDS.2086 or Pseudomonas_E_iridis_S13_bc10__testmultiplegenomes.RAST.CDS.4833 or Pseudomonas_E_iridis_S13_bc10__testmultiplegenomes.RAST.CDS.1114 or Pseudomonas_E_iridis_S13_bc10__testmultiplegenomes.RAST.CDS.4834) or Pseudomonas_E_iridis_S13_bc10__testmultiplegenomes.RAST.CDS.5132 or Pseudomonas_E_iridis_S13_bc10__testmultiplegenomes.RAST.CDS.5134 | -
RIBFLVt2r: riboflavin transport in via proton symport reversible | H+ [extracellular space] + Riboflavin [extracellular space] ⇌ H+ [cytosol] + Riboflavin [cytosol] | several | - | - | -
RIBabc: D-ribose transport via ABC system | ATP [cytosol] + H2O [cytosol] + D-ribose [extracellular space] → ADP [cytosol] + H+ [cytosol] + phosphate [cytosol] + D-ribose [cytosol] | several | 3.6.3.17 | Pseudomonas_E_iridis_S13_bc10__testmultiplegenomes.RAST.CDS.2497 or Pseudomonas_E_iridis_S13_bc10__testmultiplegenomes.RAST.CDS.2499 or Pseudomonas_E_iridis_S13_bc10__testmultiplegenomes.RAST.CDS.2494 or Pseudomonas_E_iridis_S13_bc10__testmultiplegenomes.RAST.CDS.2498 | -
SALCpts: salicin transport via PEP:Pyr PTS | Phosphoenolpyruvate [cytosol] + Salicin [extracellular space] → Pyruvate [cytosol] + Salicin 6-phosphate [cytosol] | several | - | Pseudomonas_E_iridis_S13_bc10__testmultiplegenomes.RAST.CDS.3436 or Pseudomonas_E_iridis_S13_bc10__testmultiplegenomes.RAST.CDS.5711 or Pseudomonas_E_iridis_S13_bc10__testmultiplegenomes.RAST.CDS.3663 | -
SBTpts: D sorbitol transport via PEPPyr PTS | Phosphoenolpyruvate [cytosol] + D-glucitol [extracellular space] → Pyruvate [cytosol] + D-Sorbitol 6-phosphate [cytosol] | several | - | Pseudomonas_E_iridis_S13_bc10__testmultiplegenomes.RAST.CDS.3663 or Pseudomonas_E_iridis_S13_bc10__testmultiplegenomes.RAST.CDS.3436 or Pseudomonas_E_iridis_S13_bc10__testmultiplegenomes.RAST.CDS.5711 | -
SERt2r: L-serine reversible transport via proton symport | H+ [extracellular space] + L-serine [extracellular space] ⇌ H+ [cytosol] + L-serine [cytosol] | several | - | Pseudomonas_E_iridis_S13_bc10__testmultiplegenomes.RAST.CDS.1003 | -
SHEMEabc: Siroheme transport via ABC system | ATP [cytosol] + H2O [cytosol] + Siroheme [extracellular space] → ADP [cytosol] + H+ [cytosol] + phosphate [cytosol] + Siroheme [cytosol] | several | - | - | -
SO4t2: sulfate transport in via proton symport | H+ [extracellular space] + sulfate [extracellular space] ⇌ H+ [cytosol] + sulfate [cytosol] | several | - | Pseudomonas_E_iridis_S13_bc10__testmultiplegenomes.RAST.CDS.1316 or Pseudomonas_E_iridis_S13_bc10__testmultiplegenomes.RAST.CDS.929 or Pseudomonas_E_iridis_S13_bc10__testmultiplegenomes.RAST.CDS.4417 | -
SPMDabc: spermidine transport via ABC system | ATP [cytosol] + H2O [cytosol] + Spermidine [extracellular space] → ADP [cytosol] + H+ [cytosol] + phosphate [cytosol] + Spermidine [cytosol] | several | 3.6.3.31 | ((Pseudomonas_E_iridis_S13_bc10__testmultiplegenomes.RAST.CDS.4836 or Pseudomonas_E_iridis_S13_bc10__testmultiplegenomes.RAST.CDS.2084) and (Pseudomonas_E_iridis_S13_bc10__testmultiplegenomes.RAST.CDS.2085 or Pseudomonas_E_iridis_S13_bc10__testmultiplegenomes.RAST.CDS.4837) and (Pseudomonas_E_iridis_S13_bc10__testmultiplegenomes.RAST.CDS.4835 or Pseudomonas_E_iridis_S13_bc10__testmultiplegenomes.RAST.CDS.2083)) or Pseudomonas_E_iridis_S13_bc10__testmultiplegenomes.RAST.CDS.5135 or Pseudomonas_E_iridis_S13_bc10__testmultiplegenomes.RAST.CDS.5133 or Pseudomonas_E_iridis_S13_bc10__testmultiplegenomes.RAST.CDS.5132 or Pseudomonas_E_iridis_S13_bc10__testmultiplegenomes.RAST.CDS.5134 | -
SUCCt2r: succinate transport via proton symport | H+ [extracellular space] + Succinate [extracellular space] ⇌ H+ [cytosol] + Succinate [cytosol] | several | - | - | -
SUCpts: sucrose transport via PEP:Pyr PTS | Phosphoenolpyruvate [cytosol] + Sucrose [extracellular space] → Pyruvate [cytosol] + Sucrose 6-phosphate [cytosol] | several | - | Pseudomonas_E_iridis_S13_bc10__testmultiplegenomes.RAST.CDS.3663 or Pseudomonas_E_iridis_S13_bc10__testmultiplegenomes.RAST.CDS.5711 or Pseudomonas_E_iridis_S13_bc10__testmultiplegenomes.RAST.CDS.3436 | -
SULFACabc: sulfoacetate transport via ABC system | ATP [cytosol] + H2O [cytosol] + sulfoacetate [extracellular space] → ADP [cytosol] + H+ [cytosol] + phosphate [cytosol] + sulfoacetate [cytosol] | several | - | Pseudomonas_E_iridis_S13_bc10__testmultiplegenomes.RAST.CDS.4823 or Pseudomonas_E_iridis_S13_bc10__testmultiplegenomes.RAST.CDS.4825 or Pseudomonas_E_iridis_S13_bc10__testmultiplegenomes.RAST.CDS.4826 | -
SULabc: sulfate transport via ABC system | ATP [cytosol] + H2O [cytosol] + sulfate [extracellular space] → ADP [cytosol] + H+ [cytosol] + phosphate [cytosol] + sulfate [cytosol] | several | 3.6.3.25 | Pseudomonas_E_iridis_S13_bc10__testmultiplegenomes.RAST.CDS.4269 and Pseudomonas_E_iridis_S13_bc10__testmultiplegenomes.RAST.CDS.4271 and Pseudomonas_E_iridis_S13_bc10__testmultiplegenomes.RAST.CDS.4270 and (Pseudomonas_E_iridis_S13_bc10__testmultiplegenomes.RAST.CDS.2861 or Pseudomonas_E_iridis_S13_bc10__testmultiplegenomes.RAST.CDS.4272) | -
THMDt2r: Thymidine Transport in via Proton Symport Reversible | H+ [extracellular space] + Thymidine [extracellular space] ⇌ H+ [cytosol] + Thymidine [cytosol] | several | - | Pseudomonas_E_iridis_S13_bc10__testmultiplegenomes.RAST.CDS.2714 | -
THMt3: Thiamine Transport in via Proton Antiport | H+ [cytosol] + Thiamin [extracellular space] ⇌ H+ [extracellular space] + Thiamin [cytosol] | several | - | Pseudomonas_E_iridis_S13_bc10__testmultiplegenomes.RAST.CDS.2102 | -
TREpts: trehalose transport via PEP:Pyr PTS | Phosphoenolpyruvate [cytosol] + Trehalose [extracellular space] → Pyruvate [cytosol] + alpha,alpha-Trehalose 6-phosphate [cytosol] | several | 2.7.1.69 | Pseudomonas_E_iridis_S13_bc10__testmultiplegenomes.RAST.CDS.5708 or Pseudomonas_E_iridis_S13_bc10__testmultiplegenomes.RAST.CDS.5708 or (Pseudomonas_E_iridis_S13_bc10__testmultiplegenomes.RAST.CDS.3663 or Pseudomonas_E_iridis_S13_bc10__testmultiplegenomes.RAST.CDS.3436 or Pseudomonas_E_iridis_S13_bc10__testmultiplegenomes.RAST.CDS.5711) | -
TRPt2r: L-tryptophan reversible transport via proton symport | H+ [extracellular space] + L-tryptophan [extracellular space] ⇌ H+ [cytosol] + L-tryptophan [cytosol] | several | - | Pseudomonas_E_iridis_S13_bc10__testmultiplegenomes.RAST.CDS.2961 or Pseudomonas_E_iridis_S13_bc10__testmultiplegenomes.RAST.CDS.2960 | -
TSULabc: thiosulfate transport via ABC system | ATP [cytosol] + H2O [cytosol] + thiosulfate(2-) [extracellular space] → ADP [cytosol] + H+ [cytosol] + phosphate [cytosol] + thiosulfate(2-) [cytosol] | several | 3.6.3.25 | Pseudomonas_E_iridis_S13_bc10__testmultiplegenomes.RAST.CDS.4269 or (Pseudomonas_E_iridis_S13_bc10__testmultiplegenomes.RAST.CDS.2861 or Pseudomonas_E_iridis_S13_bc10__testmultiplegenomes.RAST.CDS.4272) | -
TTDCAt2: Tetradecanoate transport via proton symport | H+ [extracellular space] + tetradecanoate (n-C14:0) [extracellular space] → H+ [cytosol] + tetradecanoate (n-C14:0) [cytosol] | several | - | Pseudomonas_E_iridis_S13_bc10__testmultiplegenomes.RAST.CDS.2792 | -
TYRt2r: L-tyrosine reversible transport via proton symport | H+ [extracellular space] + L-tyrosine [extracellular space] ⇌ H+ [cytosol] + L-tyrosine [cytosol] | several | - | Pseudomonas_E_iridis_S13_bc10__testmultiplegenomes.RAST.CDS.2961 or Pseudomonas_E_iridis_S13_bc10__testmultiplegenomes.RAST.CDS.2960 | -
URAt2: uracil transport in via proton symport | H+ [extracellular space] + uracil [extracellular space] → H+ [cytosol] + uracil [cytosol] | several | - | Pseudomonas_E_iridis_S13_bc10__testmultiplegenomes.RAST.CDS.2102 or Pseudomonas_E_iridis_S13_bc10__testmultiplegenomes.RAST.CDS.5549 or Pseudomonas_E_iridis_S13_bc10__testmultiplegenomes.RAST.CDS.5549 | -
UREAt: Urea Transport via Facilitate Diffusion | Urea [extracellular space] ⇌ Urea [cytosol] | several | - | Pseudomonas_E_iridis_S13_bc10__testmultiplegenomes.RAST.CDS.2858 or Pseudomonas_E_iridis_S13_bc10__testmultiplegenomes.RAST.CDS.2859 | -
URIt2r: Uridine Transport in via Proton Symport Reversible | H+ [extracellular space] + Uridine [extracellular space] ⇌ H+ [cytosol] + Uridine [cytosol] | several | - | Pseudomonas_E_iridis_S13_bc10__testmultiplegenomes.RAST.CDS.2714 | -
VALabc: L-valine transport via ABC system | ATP [cytosol] + H2O [cytosol] + L-valine [extracellular space] → ADP [cytosol] + H+ [cytosol] + phosphate [cytosol] + L-valine [cytosol] | several | - | Pseudomonas_E_iridis_S13_bc10__testmultiplegenomes.RAST.CDS.3181 or Pseudomonas_E_iridis_S13_bc10__testmultiplegenomes.RAST.CDS.3182 or Pseudomonas_E_iridis_S13_bc10__testmultiplegenomes.RAST.CDS.3179 or Pseudomonas_E_iridis_S13_bc10__testmultiplegenomes.RAST.CDS.3180 or Pseudomonas_E_iridis_S13_bc10__testmultiplegenomes.RAST.CDS.3183 | -
XANt2: xanthine transport in via proton symport | H+ [extracellular space] + Xanthine [extracellular space] → H+ [cytosol] + Xanthine [cytosol] | several | - | Pseudomonas_E_iridis_S13_bc10__testmultiplegenomes.RAST.CDS.962 or Pseudomonas_E_iridis_S13_bc10__testmultiplegenomes.RAST.CDS.2742 or Pseudomonas_E_iridis_S13_bc10__testmultiplegenomes.RAST.CDS.3758 or Pseudomonas_E_iridis_S13_bc10__testmultiplegenomes.RAST.CDS.1763 | -
XYLabc: D-xylose transport via ABC system | ATP [cytosol] + H2O [cytosol] + aldehydo-D-xylose [extracellular space] → ADP [cytosol] + H+ [cytosol] + phosphate [cytosol] + aldehydo-D-xylose [cytosol] | several | - | Pseudomonas_E_iridis_S13_bc10__testmultiplegenomes.RAST.CDS.1657 or Pseudomonas_E_iridis_S13_bc10__testmultiplegenomes.RAST.CDS.1658 or Pseudomonas_E_iridis_S13_bc10__testmultiplegenomes.RAST.CDS.1659 | -
r1144: Major Facilitator (Mfs) Tcdb:2.A.18.6.3 | L-glutamate [extracellular space] + Sodium [extracellular space] → L-glutamate [cytosol] + Sodium [cytosol] | several | - | Pseudomonas_E_iridis_S13_bc10__testmultiplegenomes.RAST.CDS.4692 or Pseudomonas_E_iridis_S13_bc10__testmultiplegenomes.RAST.CDS.4693 | -
COBALTt5: cobalt transport in/out via permease (no H+) | Co2+ [cytosol] ⇌ Co2+ [extracellular space] | several | - | Pseudomonas_E_iridis_S13_bc10__testmultiplegenomes.RAST.CDS.1723 or Pseudomonas_E_iridis_S13_bc10__testmultiplegenomes.RAST.CDS.2692 or Pseudomonas_E_iridis_S13_bc10__testmultiplegenomes.RAST.CDS.164 or Pseudomonas_E_iridis_S13_bc10__testmultiplegenomes.RAST.CDS.2655 | -
Coabc: Cobalt transport via ABC system | ATP [cytosol] + Co2+ [extracellular space] + H2O [cytosol] → ADP [cytosol] + Co2+ [cytosol] + H+ [cytosol] + phosphate [cytosol] | several | - | Pseudomonas_E_iridis_S13_bc10__testmultiplegenomes.RAST.CDS.1678 or Pseudomonas_E_iridis_S13_bc10__testmultiplegenomes.RAST.CDS.1679 or (Pseudomonas_E_iridis_S13_bc10__testmultiplegenomes.RAST.CDS.1677 or Pseudomonas_E_iridis_S13_bc10__testmultiplegenomes.RAST.CDS.1676) | -
Cuabc: Copper transport via ABC system | ATP [cytosol] + Cu2+ [extracellular space] + H2O [cytosol] → ADP [cytosol] + Cu2+ [cytosol] + H+ [cytosol] + phosphate [cytosol] | several | 3.6.3.4 | Pseudomonas_E_iridis_S13_bc10__testmultiplegenomes.RAST.CDS.4498 or Pseudomonas_E_iridis_S13_bc10__testmultiplegenomes.RAST.CDS.2609 or Pseudomonas_E_iridis_S13_bc10__testmultiplegenomes.RAST.CDS.4863 or Pseudomonas_E_iridis_S13_bc10__testmultiplegenomes.RAST.CDS.3780 or Pseudomonas_E_iridis_S13_bc10__testmultiplegenomes.RAST.CDS.4521 | -
Cut1: Copper export via ATPase | ATP [cytosol] + Cu2+ [cytosol] + H2O [cytosol] → ADP [cytosol] + Cu2+ [extracellular space] + H+ [cytosol] + phosphate [cytosol] | several | 3.6.3, 3.6.3.4 | Pseudomonas_E_iridis_S13_bc10__testmultiplegenomes.RAST.CDS.3780 or Pseudomonas_E_iridis_S13_bc10__testmultiplegenomes.RAST.CDS.4521 or Pseudomonas_E_iridis_S13_bc10__testmultiplegenomes.RAST.CDS.4863 or Pseudomonas_E_iridis_S13_bc10__testmultiplegenomes.RAST.CDS.2609 or Pseudomonas_E_iridis_S13_bc10__testmultiplegenomes.RAST.CDS.4498 | -
FE3MTP1: Transport of Ferrous Iron into Blood | Fe3+ [cytosol] → Fe3+ [extracellular space] | several | - | - | -
FE3abc: iron (III) transport via ABC system | ATP [cytosol] + Fe3+ [extracellular space] + H2O [cytosol] → ADP [cytosol] + Fe3+ [cytosol] + H+ [cytosol] + phosphate [cytosol] | several | 3.6.3.30 | Pseudomonas_E_iridis_S13_bc10__testmultiplegenomes.RAST.CDS.3923 | -
FE3t4: iron III transport | Fe3+ [extracellular space] → Fe3+ [cytosol] | several | - | (Pseudomonas_E_iridis_S13_bc10__testmultiplegenomes.RAST.CDS.1556 or Pseudomonas_E_iridis_S13_bc10__testmultiplegenomes.RAST.CDS.1554) and Pseudomonas_E_iridis_S13_bc10__testmultiplegenomes.RAST.CDS.1555 | -
LYSabc: L-lysine transport via ABC system | ATP [cytosol] + H2O [cytosol] + L-lysine [extracellular space] → ADP [cytosol] + H+ [cytosol] + L-lysine [cytosol] + phosphate [cytosol] | several | 3.6.3.21 | Pseudomonas_E_iridis_S13_bc10__testmultiplegenomes.RAST.CDS.3222 or Pseudomonas_E_iridis_S13_bc10__testmultiplegenomes.RAST.CDS.3223 or Pseudomonas_E_iridis_S13_bc10__testmultiplegenomes.RAST.CDS.3226 or Pseudomonas_E_iridis_S13_bc10__testmultiplegenomes.RAST.CDS.3224 | -
LYSt3r: L-lysine transport out via proton antiport reversible | H+ [extracellular space] + L-lysine [cytosol] ⇌ H+ [cytosol] + L-lysine [extracellular space] | several | - | Pseudomonas_E_iridis_S13_bc10__testmultiplegenomes.RAST.CDS.2046 or Pseudomonas_E_iridis_S13_bc10__testmultiplegenomes.RAST.CDS.588 or Pseudomonas_E_iridis_S13_bc10__testmultiplegenomes.RAST.CDS.1030 or Pseudomonas_E_iridis_S13_bc10__testmultiplegenomes.RAST.CDS.5741 | -
MG2abc: magnesium transport via ABC system | ATP [cytosol] + H2O [cytosol] + magnesium [extracellular space] → ADP [cytosol] + H+ [cytosol] + magnesium [cytosol] + phosphate [cytosol] | several | 3.6.3.2 | - | -
MGt5: magnesium transport in/out via permease (no H+) | magnesium [cytosol] ⇌ magnesium [extracellular space] | several | - | Pseudomonas_E_iridis_S13_bc10__testmultiplegenomes.RAST.CDS.2655 or Pseudomonas_E_iridis_S13_bc10__testmultiplegenomes.RAST.CDS.164 or Pseudomonas_E_iridis_S13_bc10__testmultiplegenomes.RAST.CDS.2692 or Pseudomonas_E_iridis_S13_bc10__testmultiplegenomes.RAST.CDS.1723 | -